A KEGG organism pathway
Organism: Planococcus sp. MB-3u-03 (Prokaryotes > Bacteria > Bacilli > Planococcus)
Derived from the reference map by orthology, which does not show that the pathway is active here.

## Reactions
* 1-Hydroxymethylnaphthalene => 1-Naphthaldehyde. 1-Hydroxymethylnaphthalene + NAD+ <=> 1-Naphthaldehyde + NADH + H+ (R06917, EC 1.1.1.1). Catalysed by S-(hydroxymethyl)glutathione dehydrogenase / alcohol dehydrogenase: CW734_09515, CW734_14770.
* (2-Naphthyl)methanol => 2-Naphthaldehyde. (2-Naphthyl)methanol + NAD+ <=> 2-Naphthaldehyde + NADH + H+ (R06927, EC 1.1.1.1). Catalysed by S-(hydroxymethyl)glutathione dehydrogenase / alcohol dehydrogenase: CW734_09515, CW734_14770.

Name of this pathway: Naphthalene degradation - Planococcus sp. MB-3u-03
KEGG pathway plx00626
Class: Metabolism > Xenobiotics biodegradation and metabolism
